Metabolic pathways - Porphyromonas crevioricanis (part 1 of 4)
KEGG pathway pcre01100
Organism: Porphyromonas crevioricanis (Prokaryotes > Bacteria > Bacteroidota > Porphyromonas)
The steps and any description are KEGG's general ones. This genome's genes are matched to them by orthology.
Class: Pathway map

Fatty acid biosynthesis, elongation (module M00083, complete in this genome):
Step 1: Acetyl-[acyl-carrier protein] + Malonyl-[acyl-carrier protein] <=> Acetoacetyl-[acp]. Acetyl-[acyl-carrier protein] + Malonyl-[acyl-carrier protein] <=> Acetoacetyl-[acp] + CO2 + Acyl-carrier protein (R04355, EC 2.3.1.179). Catalysed by 3-oxoacyl-[acyl-carrier-protein] synthase II: fabF (NCTC12858_00410).
Step 2: Acetoacetyl-[acp] <=> (3R)-3-Hydroxybutanoyl-[acyl-carrier protein]. (3R)-3-Hydroxybutanoyl-[acyl-carrier protein] + NADP+ <=> Acetoacetyl-[acp] + NADPH + H+ (R04533, EC 1.1.1.100). Catalysed by 3-oxoacyl-[acyl-carrier protein] reductase: fabG_1 (NCTC12858_00467), fabG_2 (NCTC12858_01260).
Step 3: (3R)-3-Hydroxybutanoyl-[acyl-carrier protein] <=> But-2-enoyl-[acyl-carrier protein]. (3R)-3-Hydroxybutanoyl-[acyl-carrier protein] <=> But-2-enoyl-[acyl-carrier protein] + H2O (R04428, EC 4.2.1.59). Catalysed by UDP-3-O-[3-hydroxymyristoyl] N-acetylglucosamine deacetylase / 3-hydroxyacyl-[acyl-carrier-protein] dehydratase: lpxC (NCTC12858_00271).
Step 4: But-2-enoyl-[acyl-carrier protein] <=> Butyryl-[acp]. Butyryl-[acp] + NAD+ <=> But-2-enoyl-[acyl-carrier protein] + NADH + H+ (R04429, EC 1.3.1.9). Catalysed by enoyl-[acyl-carrier protein] reductase II: NCTC12858_00429.
Step 5: Butyryl-[acp] + Malonyl-[acyl-carrier protein] <=> 3-Oxohexanoyl-[acp]. Butyryl-[acp] + Malonyl-[acyl-carrier protein] <=> 3-Oxohexanoyl-[acp] + CO2 + Acyl-carrier protein (R04952, EC 2.3.1.179). Catalysed by 3-oxoacyl-[acyl-carrier-protein] synthase II: fabF.
Step 6: 3-Oxohexanoyl-[acp] <=> (3R)-3-Hydroxyhexanoyl-[acyl-carrier protein]. (3R)-3-Hydroxyhexanoyl-[acyl-carrier protein] + NADP+ <=> 3-Oxohexanoyl-[acp] + NADPH + H+ (R04953, EC 1.1.1.100). Catalysed by 3-oxoacyl-[acyl-carrier protein] reductase: fabG_1, fabG_2.
Step 7: (3R)-3-Hydroxyhexanoyl-[acyl-carrier protein] <=> trans-Hex-2-enoyl-[acp]. (3R)-3-Hydroxyhexanoyl-[acyl-carrier protein] <=> trans-Hex-2-enoyl-[acp] + H2O (R04954, EC 4.2.1.59). Catalysed by UDP-3-O-[3-hydroxymyristoyl] N-acetylglucosamine deacetylase / 3-hydroxyacyl-[acyl-carrier-protein] dehydratase: lpxC.
Step 8: trans-Hex-2-enoyl-[acp] <=> Hexanoyl-[acp]. Hexanoyl-[acp] + NAD+ <=> trans-Hex-2-enoyl-[acp] + NADH + H+ (R04955, EC 1.3.1.9). Catalysed by enoyl-[acyl-carrier protein] reductase II: NCTC12858_00429.
Step 9: Hexanoyl-[acp] + Malonyl-[acyl-carrier protein] <=> 3-Oxooctanoyl-[acp]. Hexanoyl-[acp] + Malonyl-[acyl-carrier protein] <=> 3-Oxooctanoyl-[acp] + CO2 + Acyl-carrier protein (R04957, EC 2.3.1.179). Catalysed by 3-oxoacyl-[acyl-carrier-protein] synthase II: fabF.
Step 10: 3-Oxooctanoyl-[acp] <=> (3R)-3-Hydroxyoctanoyl-[acyl-carrier protein]. (3R)-3-Hydroxyoctanoyl-[acyl-carrier protein] + NADP+ <=> 3-Oxooctanoyl-[acp] + NADPH + H+ (R04536, EC 1.1.1.100). Catalysed by 3-oxoacyl-[acyl-carrier protein] reductase: fabG_1, fabG_2.
Step 11: (3R)-3-Hydroxyoctanoyl-[acyl-carrier protein] <=> trans-Oct-2-enoyl-[acp]. (3R)-3-Hydroxyoctanoyl-[acyl-carrier protein] <=> trans-Oct-2-enoyl-[acp] + H2O (R04537, EC 4.2.1.59). Catalysed by UDP-3-O-[3-hydroxymyristoyl] N-acetylglucosamine deacetylase / 3-hydroxyacyl-[acyl-carrier-protein] dehydratase: lpxC.
Step 12: trans-Oct-2-enoyl-[acp] <=> Octanoyl-[acp]. Octanoyl-[acp] + NAD+ <=> trans-Oct-2-enoyl-[acp] + NADH + H+ (R04958, EC 1.3.1.9). Catalysed by enoyl-[acyl-carrier protein] reductase II: NCTC12858_00429.
Step 13: Octanoyl-[acp] + Malonyl-[acyl-carrier protein] <=> 3-Oxodecanoyl-[acp]. Octanoyl-[acp] + Malonyl-[acyl-carrier protein] <=> 3-Oxodecanoyl-[acp] + CO2 + Acyl-carrier protein (R04960, EC 2.3.1.179). Catalysed by 3-oxoacyl-[acyl-carrier-protein] synthase II: fabF.
Step 14: 3-Oxodecanoyl-[acp] <=> (3R)-3-Hydroxydecanoyl-[acyl-carrier protein]. (3R)-3-Hydroxydecanoyl-[acyl-carrier protein] + NADP+ <=> 3-Oxodecanoyl-[acp] + NADPH (R04534, EC 1.1.1.100). Catalysed by 3-oxoacyl-[acyl-carrier protein] reductase: fabG_1, fabG_2.
Step 15: (3R)-3-Hydroxydecanoyl-[acyl-carrier protein] <=> trans-Dec-2-enoyl-[acp]. (3R)-3-Hydroxydecanoyl-[acyl-carrier protein] <=> trans-Dec-2-enoyl-[acp] + H2O (R04535, EC 4.2.1.59). Catalysed by UDP-3-O-[3-hydroxymyristoyl] N-acetylglucosamine deacetylase / 3-hydroxyacyl-[acyl-carrier-protein] dehydratase: lpxC.
Step 16: trans-Dec-2-enoyl-[acp] <=> Decanoyl-[acp]. Decanoyl-[acp] + NAD+ <=> trans-Dec-2-enoyl-[acp] + NADH + H+ (R04961, EC 1.3.1.9). Catalysed by enoyl-[acyl-carrier protein] reductase II: NCTC12858_00429.
Step 17: Decanoyl-[acp] + Malonyl-[acyl-carrier protein] <=> 3-Oxododecanoyl-[acp]. Decanoyl-[acp] + Malonyl-[acyl-carrier protein] <=> 3-Oxododecanoyl-[acp] + CO2 + Acyl-carrier protein (R04963, EC 2.3.1.179). Catalysed by 3-oxoacyl-[acyl-carrier-protein] synthase II: fabF.
Step 18: 3-Oxododecanoyl-[acp] <=> (3R)-3-Hydroxydodecanoyl-[acyl-carrier protein]. (3R)-3-Hydroxydodecanoyl-[acyl-carrier protein] + NADP+ <=> 3-Oxododecanoyl-[acp] + NADPH + H+ (R04964, EC 1.1.1.100). Catalysed by 3-oxoacyl-[acyl-carrier protein] reductase: fabG_1, fabG_2.
Step 19: (3R)-3-Hydroxydodecanoyl-[acyl-carrier protein] <=> trans-Dodec-2-enoyl-[acp]. (3R)-3-Hydroxydodecanoyl-[acyl-carrier protein] <=> trans-Dodec-2-enoyl-[acp] + H2O (R04965, EC 4.2.1.59). Catalysed by UDP-3-O-[3-hydroxymyristoyl] N-acetylglucosamine deacetylase / 3-hydroxyacyl-[acyl-carrier-protein] dehydratase: lpxC.
Step 20: trans-Dodec-2-enoyl-[acp] <=> Dodecanoyl-[acyl-carrier protein]. Dodecanoyl-[acyl-carrier protein] + NAD+ <=> trans-Dodec-2-enoyl-[acp] + NADH + H+ (R04724, EC 1.3.1.9). Catalysed by enoyl-[acyl-carrier protein] reductase II: NCTC12858_00429.
Step 21: Dodecanoyl-[acyl-carrier protein] + Malonyl-[acyl-carrier protein] <=> 3-Oxotetradecanoyl-[acp]. Dodecanoyl-[acyl-carrier protein] + Malonyl-[acyl-carrier protein] <=> 3-Oxotetradecanoyl-[acp] + CO2 + Acyl-carrier protein (R04726, EC 2.3.1.179). Catalysed by 3-oxoacyl-[acyl-carrier-protein] synthase II: fabF.
Step 22: 3-Oxotetradecanoyl-[acp] <=> (3R)-3-Hydroxytetradecanoyl-[acyl-carrier protein]. (3R)-3-Hydroxytetradecanoyl-[acyl-carrier protein] + NADP+ <=> 3-Oxotetradecanoyl-[acp] + NADPH + H+ (R04566, EC 1.1.1.100). Catalysed by 3-oxoacyl-[acyl-carrier protein] reductase: fabG_1, fabG_2.
Step 23: (3R)-3-Hydroxytetradecanoyl-[acyl-carrier protein] <=> trans-Tetradec-2-enoyl-[acp]. (3R)-3-Hydroxytetradecanoyl-[acyl-carrier protein] <=> trans-Tetradec-2-enoyl-[acp] + H2O (R04568, EC 4.2.1.59). Catalysed by UDP-3-O-[3-hydroxymyristoyl] N-acetylglucosamine deacetylase / 3-hydroxyacyl-[acyl-carrier-protein] dehydratase: lpxC.
Step 24: trans-Tetradec-2-enoyl-[acp] <=> Tetradecanoyl-[acp]. Tetradecanoyl-[acp] + NAD+ <=> trans-Tetradec-2-enoyl-[acp] + NADH + H+ (R04966, EC 1.3.1.9). Catalysed by enoyl-[acyl-carrier protein] reductase II: NCTC12858_00429.
Step 25: Tetradecanoyl-[acp] + Malonyl-[acyl-carrier protein] <=> 3-Oxohexadecanoyl-[acp]. Tetradecanoyl-[acp] + Malonyl-[acyl-carrier protein] <=> 3-Oxohexadecanoyl-[acp] + CO2 + Acyl-carrier protein (R04968, EC 2.3.1.179). Catalysed by 3-oxoacyl-[acyl-carrier-protein] synthase II: fabF.
Step 26: 3-Oxohexadecanoyl-[acp] <=> (3R)-3-Hydroxypalmitoyl-[acyl-carrier protein]. (3R)-3-Hydroxypalmitoyl-[acyl-carrier protein] + NADP+ <=> 3-Oxohexadecanoyl-[acp] + NADPH + H+ (R04543, EC 1.1.1.100). Catalysed by 3-oxoacyl-[acyl-carrier protein] reductase: fabG_1, fabG_2.
Step 27: (3R)-3-Hydroxypalmitoyl-[acyl-carrier protein] <=> trans-Hexadec-2-enoyl-[acp]. (3R)-3-Hydroxypalmitoyl-[acyl-carrier protein] <=> trans-Hexadec-2-enoyl-[acp] + H2O (R04544, EC 4.2.1.59). Catalysed by UDP-3-O-[3-hydroxymyristoyl] N-acetylglucosamine deacetylase / 3-hydroxyacyl-[acyl-carrier-protein] dehydratase: lpxC.
Step 28: trans-Hexadec-2-enoyl-[acp] <=> Hexadecanoyl-[acp]. Hexadecanoyl-[acp] + NAD+ <=> trans-Hexadec-2-enoyl-[acp] + NADH + H+ (R04969, EC 1.3.1.9). Catalysed by enoyl-[acyl-carrier protein] reductase II: NCTC12858_00429.

Tetrahydrofolate biosynthesis, GTP => THF (module M00126, complete in this genome):
Step 1: GTP <=> Formamidopyrimidine nucleoside triphosphate. GTP + H2O <=> Formamidopyrimidine nucleoside triphosphate (R00428, EC 3.5.4.16). Catalysed by GTP cyclohydrolase IA: folE (NCTC12858_00318).
Step 2: Formamidopyrimidine nucleoside triphosphate <=> 2,5-Diaminopyrimidine nucleoside triphosphate. Formamidopyrimidine nucleoside triphosphate + H2O <=> 2,5-Diaminopyrimidine nucleoside triphosphate + Formate (R05046, EC 3.5.4.16). Catalysed by GTP cyclohydrolase IA: folE.
Step 3: 2,5-Diaminopyrimidine nucleoside triphosphate <=> 2,5-Diamino-6-(5'-triphosphoryl-3',4'-trihydroxy-2'-oxopentyl)-amino-4-oxopyrimidine (R05048, EC 3.5.4.16). Catalysed by GTP cyclohydrolase IA: folE.
Step 4: 2,5-Diamino-6-(5'-triphosphoryl-3',4'-trihydroxy-2'-oxopentyl)-amino-4-oxopyrimidine <=> 7,8-Dihydroneopterin 3'-triphosphate. 7,8-Dihydroneopterin 3'-triphosphate + H2O <=> 2,5-Diamino-6-(5'-triphosphoryl-3',4'-trihydroxy-2'-oxopentyl)-amino-4-oxopyrimidine (R04639, EC 3.5.4.16). Catalysed by GTP cyclohydrolase IA: folE.
Step 5: 7,8-Dihydroneopterin 3'-triphosphate <=> Dihydroneopterin phosphate. Reaction R04638. No gene is listed for this step.
Step 6: Dihydroneopterin phosphate <=> 7,8-Dihydroneopterin. Reaction R04621. No gene is listed for this step.
  Alternative to steps 5-6: 7,8-Dihydroneopterin 3'-triphosphate <=> 7,8-Dihydroneopterin. 7,8-Dihydroneopterin 3'-triphosphate + 3 H2O <=> 7,8-Dihydroneopterin + 3 Orthophosphate (R04620, EC 3.1.3.1). Catalysed by alkaline phosphatase: phoB (NCTC12858_00100).
Step 7: 7,8-Dihydroneopterin <=> 6-(Hydroxymethyl)-7,8-dihydropterin. 7,8-Dihydroneopterin <=> Glycolaldehyde + 6-(Hydroxymethyl)-7,8-dihydropterin (R03504, EC 4.1.2.25). Catalysed by 7,8-dihydroneopterin aldolase/epimerase/oxygenase: folB (NCTC12858_01606).
Step 8: 6-(Hydroxymethyl)-7,8-dihydropterin <=> 6-Hydroxymethyl-7,8-dihydropterin diphosphate. ATP + 6-(Hydroxymethyl)-7,8-dihydropterin <=> AMP + 6-Hydroxymethyl-7,8-dihydropterin diphosphate (R03503, EC 2.7.6.3). Catalysed by 2-amino-4-hydroxy-6-hydroxymethyldihydropteridine diphosphokinase: folK (NCTC12858_01348).
Step 9: From the product of step 7: 6-(Hydroxymethyl)-7,8-dihydropterin <=> Dihydropteroate. 6-(Hydroxymethyl)-7,8-dihydropterin + 4-Aminobenzoate <=> Dihydropteroate + H2O (R03066, EC 2.5.1.15). Catalysed by dihydropteroate synthase: folP (NCTC12858_01330).
Step 10: From the product of step 8: 6-Hydroxymethyl-7,8-dihydropterin diphosphate <=> Dihydropteroate. 6-Hydroxymethyl-7,8-dihydropterin diphosphate + 4-Aminobenzoate <=> Diphosphate + Dihydropteroate (R03067, EC 2.5.1.15). Catalysed by dihydropteroate synthase: folP.
Step 11: Dihydropteroate <=> Dihydrofolate. ATP + Dihydropteroate + L-Glutamate <=> ADP + Orthophosphate + Dihydrofolate (R02237, EC 6.3.2.12, 6.3.2.17). Catalysed by dihydrofolate synthase / folylpolyglutamate synthase: folC (NCTC12858_01308).
Step 12: Dihydrofolate <=> Tetrahydrofolate. Tetrahydrofolate + NAD+ <=> Dihydrofolate + NADH + H+ (R00936, EC 1.5.1.3). Catalysed by dihydrofolate reductase: dfrA (NCTC12858_01441). Alternatively: Tetrahydrofolate + NADP+ <=> Dihydrofolate + NADPH + H+ (R00939, EC 1.5.1.3). Catalysed by dihydrofolate reductase: dfrA.

Glycolysis (Embden-Meyerhof pathway), glucose => pyruvate (module M00001, complete in this genome):
Step 1: alpha-D-Glucose <=> alpha-D-Glucose 6-phosphate. ATP + alpha-D-Glucose <=> ADP + alpha-D-Glucose 6-phosphate (R01786, EC 2.7.1.2). Catalysed by glucokinase: glcK (NCTC12858_01813).
Step 2: alpha-D-Glucose 6-phosphate <=> D-Fructose 6-phosphate (R13199, EC 5.3.1.9). Catalysed by glucose-6-phosphate isomerase: pgi (NCTC12858_01157).
Step 3: D-Fructose 6-phosphate <=> D-Fructose 1,6-bisphosphate. ATP + D-Fructose 6-phosphate <=> ADP + D-Fructose 1,6-bisphosphate (R00756, EC 2.7.1.11). Catalysed by 6-phosphofructokinase 1: pfkA_2 (NCTC12858_00903).
Step 4: D-Fructose 1,6-bisphosphate <=> Glycerone phosphate + D-Glyceraldehyde 3-phosphate (R01068, EC 4.1.2.13). Catalysed by fructose-bisphosphate aldolase, class II: fda (NCTC12858_00006).
Step 5: Glycerone phosphate <=> D-Glyceraldehyde 3-phosphate. D-Glyceraldehyde 3-phosphate <=> Glycerone phosphate (R01015, EC 5.3.1.1). Catalysed by triosephosphate isomerase (TIM): tpiA (NCTC12858_00316).
Step 6: D-Glyceraldehyde 3-phosphate <=> 3-Phospho-D-glyceroyl phosphate. D-Glyceraldehyde 3-phosphate + Orthophosphate + NAD+ <=> 3-Phospho-D-glyceroyl phosphate + NADH + H+ (R01061, EC 1.2.1.12). Catalysed by glyceraldehyde 3-phosphate dehydrogenase (phosphorylating): gapA (NCTC12858_00103).
Step 7: 3-Phospho-D-glyceroyl phosphate <=> 3-Phospho-D-glycerate. ATP + 3-Phospho-D-glycerate <=> ADP + 3-Phospho-D-glyceroyl phosphate (R01512, EC 2.7.2.3). Catalysed by phosphoglycerate kinase: pgk (NCTC12858_01798).
Step 8: 3-Phospho-D-glycerate <=> 2-Phospho-D-glycerate. 2-Phospho-D-glycerate <=> 3-Phospho-D-glycerate (R01518, EC 5.4.2.11, 5.4.2.12). Catalysed by 2,3-bisphosphoglycerate-dependent phosphoglycerate mutase: gpmA (NCTC12858_00672); 2,3-bisphosphoglycerate-independent phosphoglycerate mutase: NCTC12858_01039.
Step 9: 2-Phospho-D-glycerate <=> Phosphoenolpyruvate. 2-Phospho-D-glycerate <=> Phosphoenolpyruvate + H2O (R00658, EC 4.2.1.11). Catalysed by enolase 1/2/3: eno (NCTC12858_01469).
Step 10: Phosphoenolpyruvate <=> Pyruvate. ATP + Pyruvate <=> ADP + Phosphoenolpyruvate (R00200, EC 2.7.1.40). Catalysed by pyruvate kinase: pyk (NCTC12858_01415).

Cobalamin biosynthesis, cobyrinate a,c-diamide => cobalamin (module M00122, complete in this genome):
Step 1: Cob(II)yrinate a,c diamide <=> Adenosyl cobyrinate a,c diamide. 2 ATP + 2 Cob(II)yrinate a,c diamide + [Reduced NADPH---hemoprotein reductase] <=> 2 Triphosphate + 2 Adenosyl cobyrinate a,c diamide + [Oxidized NADPH---hemoprotein reductase] (R12184, EC 2.5.1.17). Catalysed by cob(I)alamin adenosyltransferase: yvqK_1 (NCTC12858_00653), yvqK_2 (NCTC12858_01297).
Step 2: Adenosyl cobyrinate a,c diamide <=> Adenosyl cobyrinate hexaamide. Adenosyl cobyrinate a,c diamide + 4 L-Glutamine + 4 ATP + 4 H2O <=> Adenosyl cobyrinate hexaamide + 4 L-Glutamate + 4 Orthophosphate + 4 ADP (R05225, EC 6.3.5.10). Catalysed by adenosylcobyric acid synthase: cobQ (NCTC12858_00654).
Step 3: Adenosyl cobyrinate hexaamide <=> Adenosyl cobinamide. ATP + Adenosyl cobyrinate hexaamide + (R)-1-Aminopropan-2-ol <=> ADP + Orthophosphate + Adenosyl cobinamide (R07302, EC 6.3.1.10). Catalysed by adenosylcobinamide-phosphate synthase: NCTC12858_00656.
Step 4: Adenosyl cobinamide <=> Adenosyl cobinamide phosphate. Adenosyl cobinamide + ATP <=> Adenosyl cobinamide phosphate + ADP (R05221, EC 2.7.1.156). Catalysed by adenosylcobinamide kinase / adenosylcobinamide-phosphate guanylyltransferase: cobP (NCTC12858_01876). Alternatively: Adenosyl cobinamide + GTP <=> Adenosyl cobinamide phosphate + GDP (R06558, EC 2.7.1.156). Catalysed by adenosylcobinamide kinase / adenosylcobinamide-phosphate guanylyltransferase: cobP.
  Alternative to steps 3-4: Adenosyl cobyrinate hexaamide <=> Adenosyl cobinamide phosphate. Adenosyl cobyrinate hexaamide + D-1-Aminopropan-2-ol O-phosphate + ATP <=> Adenosyl cobinamide phosphate + ADP + Orthophosphate (R06529, EC 6.3.1.10). Catalysed by adenosylcobinamide-phosphate synthase: NCTC12858_00656.
Step 5: Adenosyl cobinamide phosphate <=> Adenosine-GDP-cobinamide. Adenosyl cobinamide phosphate + GTP <=> Adenosine-GDP-cobinamide + Diphosphate (R05222, EC 2.7.7.62). Catalysed by adenosylcobinamide kinase / adenosylcobinamide-phosphate guanylyltransferase: cobP.
Step 6: New starting compound: Dimethylbenzimidazole <=> N1-(5-Phospho-alpha-D-ribosyl)-5,6-dimethylbenzimidazole. Nicotinate D-ribonucleotide + Dimethylbenzimidazole <=> Nicotinate + N1-(5-Phospho-alpha-D-ribosyl)-5,6-dimethylbenzimidazole + H+ (R04148, EC 2.4.2.21). Catalysed by nicotinate-nucleotide--dimethylbenzimidazole phosphoribosyltransferase: cobT (NCTC12858_01875).
Step 7: N1-(5-Phospho-alpha-D-ribosyl)-5,6-dimethylbenzimidazole <=> alpha-Ribazole. N1-(5-Phospho-alpha-D-ribosyl)-5,6-dimethylbenzimidazole + H2O <=> alpha-Ribazole + Orthophosphate (R04594, EC 3.1.3.73). Catalysed by alpha-ribazole phosphatase: NCTC12858_00152.
Step 8: Adenosine-GDP-cobinamide + alpha-Ribazole <=> Cobamide coenzyme. Cobamide coenzyme + GMP <=> Adenosine-GDP-cobinamide + alpha-Ribazole (R05223, EC 2.7.8.26). Catalysed by adenosylcobinamide-GDP ribazoletransferase: NCTC12858_01101.

Gluconeogenesis, oxaloacetate => fructose-6P (module M00003, complete in this genome):
Step 1: Oxaloacetate <=> Phosphoenolpyruvate. ATP + Oxaloacetate <=> ADP + Phosphoenolpyruvate + CO2 (R00341, EC 4.1.1.49). Catalysed by phosphoenolpyruvate carboxykinase (ATP): pckA (NCTC12858_00970).
Step 2: Phosphoenolpyruvate <=> 2-Phospho-D-glycerate. Reaction R00658 (eno), as in step 9 of module M00001.
Step 3: 2-Phospho-D-glycerate <=> 3-Phospho-D-glycerate. Reaction R01518 (gpmA, NCTC12858_01039), as in step 8 of module M00001.
Step 4: 3-Phospho-D-glycerate <=> 3-Phospho-D-glyceroyl phosphate. Reaction R01512 (pgk), as in step 7 of module M00001.
Step 5: 3-Phospho-D-glyceroyl phosphate <=> D-Glyceraldehyde 3-phosphate. Reaction R01061 (gapA), as in step 6 of module M00001.
Step 6: D-Glyceraldehyde 3-phosphate <=> Glycerone phosphate. Reaction R01015 (tpiA), as in step 5 of module M00001.
Step 7: Glycerone phosphate + D-Glyceraldehyde 3-phosphate <=> D-Fructose 1,6-bisphosphate. Reaction R01068 (fda), as in step 4 of module M00001.
Step 8: D-Fructose 1,6-bisphosphate <=> D-Fructose 6-phosphate. D-Fructose 1,6-bisphosphate + H2O <=> D-Fructose 6-phosphate + Orthophosphate (R00762, EC 3.1.3.11). Catalysed by fructose-1,6-bisphosphatase III: fbp (NCTC12858_01257).

Siroheme biosynthesis, glutamyl-tRNA => siroheme (module M00846, complete in this genome):
Step 1: L-Glutamyl-tRNA(Glu) <=> (S)-4-Amino-5-oxopentanoate. L-Glutamyl-tRNA(Glu) + NADPH + H+ <=> (S)-4-Amino-5-oxopentanoate + tRNA(Glu) + NADP+ (R04109, EC 1.2.1.70). Catalysed by glutamyl-tRNA reductase: hemA (NCTC12858_00574).
Step 2: (S)-4-Amino-5-oxopentanoate <=> 5-Aminolevulinate. 5-Aminolevulinate <=> (S)-4-Amino-5-oxopentanoate (R02272, EC 5.4.3.8). Catalysed by glutamate-1-semialdehyde 2,1-aminomutase: hemL (NCTC12858_00578).
Step 3: 5-Aminolevulinate <=> Porphobilinogen. 2 5-Aminolevulinate <=> Porphobilinogen + 2 H2O (R00036, EC 4.2.1.24). Catalysed by porphobilinogen synthase: hemB (NCTC12858_00577).
Step 4: Porphobilinogen <=> Hydroxymethylbilane. 4 Porphobilinogen + H2O <=> Hydroxymethylbilane + 4 Ammonia (R00084, EC 2.5.1.61). Catalysed by hydroxymethylbilane synthase: hemC (NCTC12858_00575).
Step 5: Hydroxymethylbilane <=> Uroporphyrinogen III. Hydroxymethylbilane <=> Uroporphyrinogen III + H2O (R03165, EC 4.2.1.75). Catalysed by uroporphyrinogen-III synthase: NCTC12858_01360; uroporphyrinogen III methyltransferase / synthase: cysG (NCTC12858_00576).
Step 6: Uroporphyrinogen III <=> Precorrin 2. 2 S-Adenosyl-L-methionine + Uroporphyrinogen III <=> 2 S-Adenosyl-L-homocysteine + Precorrin 2 (R03194, EC 2.1.1.107). Catalysed by uroporphyrin-III C-methyltransferase / precorrin-2 dehydrogenase / sirohydrochlorin ferrochelatase: cbiO (NCTC12858_00573); uroporphyrinogen III methyltransferase / synthase: cysG.
Step 7: Precorrin 2 <=> Sirohydrochlorin. Precorrin 2 + NAD+ <=> Sirohydrochlorin + NADH + H+ (R03947, EC 1.3.1.76). Catalysed by uroporphyrin-III C-methyltransferase / precorrin-2 dehydrogenase / sirohydrochlorin ferrochelatase: cbiO.
Step 8: Sirohydrochlorin <=> Siroheme. Siroheme + 2 H+ <=> Fe2+ + Sirohydrochlorin (R02864, EC 4.99.1.4). Catalysed by uroporphyrin-III C-methyltransferase / precorrin-2 dehydrogenase / sirohydrochlorin ferrochelatase: cbiO.

PreQ1 biosynthesis, GTP => 7-Aminomethyl-7-deazaguanine (module M00988, complete in this genome):
Step 1: GTP <=> Formamidopyrimidine nucleoside triphosphate. Reaction R00428 (folE), as in step 1 of module M00126.
Step 2: Formamidopyrimidine nucleoside triphosphate <=> 2,5-Diaminopyrimidine nucleoside triphosphate. Reaction R05046 (folE), as in step 2 of module M00126.
Step 3: 2,5-Diaminopyrimidine nucleoside triphosphate <=> 2,5-Diamino-6-(5'-triphosphoryl-3',4'-trihydroxy-2'-oxopentyl)-amino-4-oxopyrimidine. Reaction R05048 (folE), as in step 3 of module M00126.
Step 4: 2,5-Diamino-6-(5'-triphosphoryl-3',4'-trihydroxy-2'-oxopentyl)-amino-4-oxopyrimidine <=> 7,8-Dihydroneopterin 3'-triphosphate. Reaction R04639 (folE), as in step 4 of module M00126.
Step 5: 7,8-Dihydroneopterin 3'-triphosphate <=> 6-Carboxy-5,6,7,8-tetrahydropterin. 7,8-Dihydroneopterin 3'-triphosphate + H2O <=> 6-Carboxy-5,6,7,8-tetrahydropterin + Acetaldehyde + Triphosphate (R09959, EC 4.1.2.50). Catalysed by 6-pyruvoyltetrahydropterin/6-carboxytetrahydropterin synthase: NCTC12858_00324.
Step 6: 6-Carboxy-5,6,7,8-tetrahydropterin <=> 7-Carboxy-7-carbaguanine. 6-Carboxy-5,6,7,8-tetrahydropterin <=> 7-Carboxy-7-carbaguanine + Ammonia (R10002, EC 4.3.99.3). Catalysed by 7-carboxy-7-deazaguanine synthase: queE (NCTC12858_00325).
Step 7: 7-Carboxy-7-carbaguanine <=> 7-Cyano-7-carbaguanine. 2 ATP + Ammonia + 7-Carboxy-7-carbaguanine <=> 2 AMP + 2 Diphosphate + 7-Cyano-7-carbaguanine (R09978, EC 6.3.4.20). Catalysed by 7-cyano-7-deazaguanine synthase: queC (NCTC12858_01457).
Step 8: 7-Cyano-7-carbaguanine <=> 7-Aminomethyl-7-carbaguanine. 7-Aminomethyl-7-carbaguanine + 2 NADP+ <=> 7-Cyano-7-carbaguanine + 2 NADPH + 2 H+ (R07605, EC 1.7.1.13). Catalysed by 7-cyano-7-deazaguanine reductase: queF (NCTC12858_00585).

De novo pyrimidine biosynthesis, glutamine (+ PRPP) => UMP (module M00051, complete in this genome):
Step 1: L-Glutamine <=> Carbamoyl phosphate. 2 ATP + L-Glutamine + HCO3- + H2O <=> 2 ADP + Orthophosphate + L-Glutamate + Carbamoyl phosphate (R00575, EC 6.3.5.5). Catalysed by carbamoyl-phosphate synthase large subunit: carB (NCTC12858_01550); carbamoyl-phosphate synthase small subunit: carA (NCTC12858_01548).
Step 2: Carbamoyl phosphate <=> N-Carbamoyl-L-aspartate. Carbamoyl phosphate + L-Aspartate <=> Orthophosphate + N-Carbamoyl-L-aspartate (R01397, EC 2.1.3.2). Catalysed by aspartate carbamoyltransferase catalytic subunit: pyrB (NCTC12858_00975); aspartate carbamoyltransferase regulatory subunit: pyrI (NCTC12858_00976).
Step 3: N-Carbamoyl-L-aspartate <=> (S)-Dihydroorotate. (S)-Dihydroorotate + H2O <=> N-Carbamoyl-L-aspartate (R01993, EC 3.5.2.3). Catalysed by dihydroorotase: pyrC (NCTC12858_01222).
Step 4: (S)-Dihydroorotate <=> Orotate. (S)-Dihydroorotate + Fumarate <=> Orotate + Succinate (R01867, EC 1.3.98.1). Catalysed by dihydroorotate dehydrogenase (fumarate): pyrD_1 (NCTC12858_00853). Alternatively: (S)-Dihydroorotate + NAD+ <=> Orotate + H+ + NADH (R01869, EC 1.3.1.14). Catalysed by dihydroorotate dehydrogenase electron transfer subunit: pyrK_1 (NCTC12858_01374); dihydroorotate dehydrogenase (NAD+) catalytic subunit: pyrD_2 (NCTC12858_01373).
Step 5: Orotate + 5-Phospho-alpha-D-ribose 1-diphosphate <=> Orotidine 5'-phosphate. Orotidine 5'-phosphate + Diphosphate <=> Orotate + 5-Phospho-alpha-D-ribose 1-diphosphate (R01870, EC 2.4.2.10). Catalysed by orotate phosphoribosyltransferase: pyrE (NCTC12858_01056).
Step 6: Orotidine 5'-phosphate <=> UMP. Orotidine 5'-phosphate <=> UMP + CO2 (R00965, EC 4.1.1.23). Catalysed by orotidine-5'-phosphate decarboxylase: NCTC12858_00273.

NAD biosynthesis, aspartate => quinolinate => NAD (module M00115, complete in this genome):
Step 1: L-Aspartate <=> Iminoaspartate. L-Aspartate + Oxygen <=> Iminoaspartate + Hydrogen peroxide (R00481, EC 1.4.3.16). Catalysed by L-aspartate oxidase: nadB (NCTC12858_01865).
Step 2: Iminoaspartate <=> Quinolinate. Quinolinate + 2 H2O + Orthophosphate <=> Iminoaspartate + Glycerone phosphate (R04292, EC 2.5.1.72). Catalysed by quinolinate synthase: nadA (NCTC12858_01867).
Step 3: Quinolinate <=> Nicotinate D-ribonucleotide. Nicotinate D-ribonucleotide + Diphosphate + CO2 <=> Quinolinate + 5-Phospho-alpha-D-ribose 1-diphosphate (R03348, EC 2.4.2.19). Catalysed by nicotinate-nucleotide pyrophosphorylase (carboxylating): nadC (NCTC12858_01866).
Step 4: Nicotinate D-ribonucleotide <=> Deamino-NAD+. ATP + Nicotinate D-ribonucleotide <=> Diphosphate + Deamino-NAD+ (R03005, EC 2.7.7.18). Catalysed by nicotinate-nucleotide adenylyltransferase: nadD (NCTC12858_00261).
Step 5: Deamino-NAD+ <=> NAD+. ATP + Deamino-NAD+ + L-Glutamine + H2O <=> AMP + Diphosphate + NAD+ + L-Glutamate (R00257, EC 6.3.5.1). Catalysed by NAD+ synthase (glutamine-hydrolysing): nadE (NCTC12858_00969).

Pentose phosphate pathway, non-oxidative phase, fructose-6P => ribose-5P (module M00007, complete in this genome):
Step 1: D-Fructose 6-phosphate + D-Glyceraldehyde 3-phosphate <=> D-Erythrose 4-phosphate + D-Xylulose 5-phosphate (R01067, EC 2.2.1.1). Catalysed by transketolase: tkt (NCTC12858_00731).
Step 2: D-Erythrose 4-phosphate + D-Fructose 6-phosphate <=> Sedoheptulose 7-phosphate + D-Glyceraldehyde 3-phosphate. Sedoheptulose 7-phosphate + D-Glyceraldehyde 3-phosphate <=> D-Erythrose 4-phosphate + D-Fructose 6-phosphate (R08575, EC 2.2.1.2). Catalysed by transaldolase: tal (NCTC12858_00036).
Step 3: Sedoheptulose 7-phosphate + D-Glyceraldehyde 3-phosphate <=> D-Ribose 5-phosphate + D-Xylulose 5-phosphate (R01641, EC 2.2.1.1). Catalysed by transketolase: tkt.
Step 4: D-Xylulose 5-phosphate <=> D-Ribulose 5-phosphate. D-Ribulose 5-phosphate <=> D-Xylulose 5-phosphate (R01529, EC 5.1.3.1). Catalysed by ribulose-phosphate 3-epimerase: rpe (NCTC12858_00516).
Step 5: D-Ribulose 5-phosphate <=> D-Ribose 5-phosphate. D-Ribose 5-phosphate <=> D-Ribulose 5-phosphate (R01056, EC 5.3.1.6). Catalysed by ribose 5-phosphate isomerase B: rpiB (NCTC12858_00730).

Coenzyme A biosynthesis, pantothenate => CoA (module M00120, complete in this genome):
Step 1: Pantothenate <=> D-4'-Phosphopantothenate. ATP + Pantothenate <=> ADP + D-4'-Phosphopantothenate (R03018, EC 2.7.1.33). Catalysed by type III pantothenate kinase: coaX (NCTC12858_01335).
Step 2: D-4'-Phosphopantothenate <=> (R)-4'-Phosphopantothenoyl-L-cysteine. CTP + D-4'-Phosphopantothenate + L-Cysteine <=> CMP + Diphosphate + (R)-4'-Phosphopantothenoyl-L-cysteine (R04231, EC 6.3.2.5). Catalysed by phosphopantothenoylcysteine decarboxylase / phosphopantothenate---cysteine ligase: coaBC (NCTC12858_01507).
Step 3: (R)-4'-Phosphopantothenoyl-L-cysteine <=> Pantetheine 4'-phosphate. (R)-4'-Phosphopantothenoyl-L-cysteine <=> Pantetheine 4'-phosphate + CO2 (R03269, EC 4.1.1.36). Catalysed by phosphopantothenoylcysteine decarboxylase / phosphopantothenate---cysteine ligase: coaBC.
Step 4: Pantetheine 4'-phosphate <=> Dephospho-CoA. ATP + Pantetheine 4'-phosphate <=> Diphosphate + Dephospho-CoA (R03035, EC 2.7.7.3). Catalysed by pantetheine-phosphate adenylyltransferase: coaD (NCTC12858_01112).
Step 5: Dephospho-CoA <=> CoA. ATP + Dephospho-CoA <=> ADP + CoA (R00130, EC 2.7.1.24). Catalysed by dephospho-CoA kinase: coaE (NCTC12858_00562).

Biotin biosynthesis, pimeloyl-ACP/CoA => biotin (module M00123, complete in this genome):
Step 1: Pimeloyl-[acyl-carrier protein] <=> 8-Amino-7-oxononanoate. Pimeloyl-[acyl-carrier protein] + L-Alanine <=> 8-Amino-7-oxononanoate + Acyl-carrier protein + CO2 (R10124, EC 2.3.1.47). Catalysed by 8-amino-7-oxononanoate synthase: bioF_1 (NCTC12858_01197), bioF_2 (NCTC12858_01665).
Step 2: New starting compound: Pimeloyl-CoA <=> 8-Amino-7-oxononanoate. Pimeloyl-CoA + L-Alanine <=> 8-Amino-7-oxononanoate + CoA + CO2 (R03210, EC 2.3.1.47). Catalysed by 8-amino-7-oxononanoate synthase: bioF_1, bioF_2.
Step 3: 8-Amino-7-oxononanoate <=> 7,8-Diaminononanoate. S-Adenosyl-L-methionine + 8-Amino-7-oxononanoate <=> S-Adenosyl-4-methylthio-2-oxobutanoate + 7,8-Diaminononanoate (R03231, EC 2.6.1.62). Catalysed by adenosylmethionine---8-amino-7-oxononanoate aminotransferase: bioA (NCTC12858_01664).
Step 4: 7,8-Diaminononanoate <=> Dethiobiotin. ATP + 7,8-Diaminononanoate + CO2 <=> ADP + Orthophosphate + Dethiobiotin (R03182, EC 6.3.3.3). Catalysed by dethiobiotin synthetase: bioD (NCTC12858_01130).
Step 5: Dethiobiotin <=> Biotin. Dethiobiotin + Sulfur donor + 2 S-Adenosyl-L-methionine + 2 e- + 2 H+ <=> Biotin + 2 L-Methionine + 2 5'-Deoxyadenosine (R01078, EC 2.8.1.6). Catalysed by biotin synthase: bioB (NCTC12858_01239).

CMP-KDO biosynthesis, ribulose-5P => CMP-KDO (module M00063, complete in this genome):
Step 1: D-Ribulose 5-phosphate <=> D-Arabinose 5-phosphate. D-Arabinose 5-phosphate <=> D-Ribulose 5-phosphate (R01530, EC 5.3.1.13). Catalysed by arabinose-5-phosphate isomerase: kdsD (NCTC12858_01167).
Step 2: D-Arabinose 5-phosphate <=> 3-Deoxy-D-manno-octulosonate 8-phosphate. 3-Deoxy-D-manno-octulosonate 8-phosphate + Orthophosphate <=> Phosphoenolpyruvate + D-Arabinose 5-phosphate + H2O (R03254, EC 2.5.1.55). Catalysed by 2-dehydro-3-deoxyphosphooctonate aldolase (KDO 8-P synthase): kdsA (NCTC12858_01512).
Step 3: 3-Deoxy-D-manno-octulosonate 8-phosphate <=> 3-Deoxy-D-manno-octulosonate. 3-Deoxy-D-manno-octulosonate 8-phosphate + H2O <=> 3-Deoxy-D-manno-octulosonate + Orthophosphate (R03350, EC 3.1.3.45). Catalysed by 3-deoxy-D-manno-octulosonate 8-phosphate phosphatase (KDO 8-P phosphatase): kdsC (NCTC12858_01761).
Step 4: 3-Deoxy-D-manno-octulosonate <=> CMP-3-deoxy-D-manno-octulosonate. CTP + 3-Deoxy-D-manno-octulosonate <=> Diphosphate + CMP-3-deoxy-D-manno-octulosonate (R03351, EC 2.7.7.38). Catalysed by 3-deoxy-manno-octulosonate cytidylyltransferase (CMP-KDO synthetase): kpsU (NCTC12858_01249).

C1-unit interconversion, prokaryotes (module M00140, complete in this genome):
Step 1: Tetrahydrofolate <=> 5,10-Methylenetetrahydrofolate. 5,10-Methylenetetrahydrofolate + Glycine + H2O <=> Tetrahydrofolate + L-Serine (R00945, EC 2.1.2.1). Catalysed by glycine hydroxymethyltransferase: glyA (NCTC12858_01230).
Step 2: 5,10-Methylenetetrahydrofolate <=> 5,10-Methenyltetrahydrofolate. 5,10-Methylenetetrahydrofolate + NADP+ <=> 5,10-Methenyltetrahydrofolate + NADPH (R01220, EC 1.5.1.5). Catalysed by methylenetetrahydrofolate dehydrogenase (NADP+) / methenyltetrahydrofolate cyclohydrolase: folD (NCTC12858_01284).
Step 3: 5,10-Methenyltetrahydrofolate <=> 10-Formyltetrahydrofolate. 5,10-Methenyltetrahydrofolate + H2O <=> 10-Formyltetrahydrofolate + H+ (R01655, EC 3.5.4.9). Catalysed by methylenetetrahydrofolate dehydrogenase (NADP+) / methenyltetrahydrofolate cyclohydrolase: folD; methenyltetrahydrofolate cyclohydrolase: fchA (NCTC12858_00703).
Step 4: 10-Formyltetrahydrofolate <=> Tetrahydrofolate. Tetrahydrofolate + Formate + ATP <=> ADP + Orthophosphate + 10-Formyltetrahydrofolate (R00943, EC 6.3.4.3). Catalysed by formate--tetrahydrofolate ligase: fhs (NCTC12858_01078).

Histidine degradation, histidine => N-formiminoglutamate => glutamate (module M00045, complete in this genome):
Step 1: L-Histidine <=> Urocanate. L-Histidine <=> Urocanate + Ammonia (R01168, EC 4.3.1.3). Catalysed by histidine ammonia-lyase: hutH (NCTC12858_00704).
Step 2: Urocanate <=> 4-Imidazolone-5-propanoate. 4-Imidazolone-5-propanoate <=> Urocanate + H2O (R02914, EC 4.2.1.49). Catalysed by urocanate hydratase: hutU (NCTC12858_00729).
Step 3: 4-Imidazolone-5-propanoate <=> N-Formimino-L-glutamate. 4-Imidazolone-5-propanoate + H2O <=> N-Formimino-L-glutamate (R02288, EC 3.5.2.7). Catalysed by imidazolonepropionase: hutI (NCTC12858_00702).
Step 4: N-Formimino-L-glutamate <=> N-Formyl-L-glutamate. Reaction R02286. No gene is listed for this step.
Step 5: N-Formyl-L-glutamate <=> L-Glutamate. Reaction R00525. No gene is listed for this step.
  Alternative to steps 4-5: N-Formimino-L-glutamate <=> L-Glutamate. 5-Formiminotetrahydrofolate + L-Glutamate <=> Tetrahydrofolate + N-Formimino-L-glutamate (R02287, EC 2.1.2.5). Catalysed by glutamate formiminotransferase / 5-formyltetrahydrofolate cyclo-ligase: NCTC12858_00154.

Glycine cleavage system (module M00621, complete in this genome):
Step 1: Glycine + Lipoylprotein <=> [Protein]-S8-aminomethyldihydrolipoyllysine + CO2 (R03425, EC 1.4.4.2). Catalysed by glycine cleavage system P protein (glycine dehydrogenase): gcvP (NCTC12858_01187).
Step 2: [Protein]-S8-aminomethyldihydrolipoyllysine + Tetrahydrofolate <=> Dihydrolipoylprotein + 5,10-Methylenetetrahydrofolate + Ammonia (R04125, EC 2.1.2.10). Catalysed by glycine cleavage system T protein (aminomethyltransferase): gcvT (NCTC12858_01106).
Step 3: Dihydrolipoylprotein <=> Lipoylprotein. Dihydrolipoylprotein + NAD+ <=> Lipoylprotein + NADH + H+ (R03815, EC 1.8.1.4). Catalysed by dihydrolipoyl dehydrogenase: NCTC12858_01596.
